One subsystem of 1628085.168 (emmamglass/ProbioticsAndWomensHealth), a genome-scale metabolic model of Agathobaculum butyriciproducens: 6 reactions and 3 genes.
The model file names no subsystems; reactions are grouped by the subsystem or pathway that their identifiers have in BiGG, VMH, KEGG or MetaCyc, so a group may be only a fragment of its pathway.
Gene identifiers with a prefix, such as tch:CHITON_1290, appear to be sequence matches in KEGG and can belong to other species.

reaction | equation | compartment | EC | gene rule | PMID
Chloroacetic acid halidohydrolase | Chloroacetic acid + H2O ⇌ Cl- + Glycolate + H+ | cytosol | 3.8.1.2, 3.8.1.3 | tch:CHITON_1290 or tsi:TSIB_1087 | -
4-carboxymethylenebut-2-en-4-olide lactonohydrolase | trans-4-Carboxymethylenebut-2-en-4-olide + H2O ⇌ Maleylacetate + H+ | cytosol | 3.1.1.45 | lgl:AO203_08880 | -
4-Carboxymethylenebut-2-en-4-olide lactonohydrolase | 4-Carboxymethylenebut-2-en-4-olide + H2O ⇌ H+ + Maleylacetate | cytosol | 3.1.1.45 | lgl:AO203_08880 | -
4-carboxymethylenebut-2-en-4-olide lactonohydrolase | 2,5-Dichloro-carboxymethylenebut-2-en-4-olide + H2O → 2,5-Dichloro-4-oxohex-2-enedioate + H+ | cytosol | 3.1.1.45 | lgl:AO203_08880 | -
2,3,5-trichlorodienelactone lactonohydrolase | 2,3,5-Trichlorodienelactone + H2O → 2,3,5-Trichloromaleylacetate + H+ | cytosol | 3.1.1.45 | lgl:AO203_08880 | -
Protoanemonin lactonohydrolase | Protoanemonin + H2O ⇌ cis-Acetylacrylate + H+ | cytosol | 3.1.1.45 | lgl:AO203_08880 | -

Subsystem: Chlorocyclohexane and chlorobenzene degradation